Lysine biosynthesis in Lactobacillus delbrueckii subsp. bulgaricus (strain ND02)
Subsystem of Path2Models BMID000000141793, a genome-scale metabolic model of Lactobacillus delbrueckii subsp. bulgaricus (strain ND02). It holds 14 reactions and 15 genes.
The model assigns no subsystems; reactions are grouped by the KEGG pathway of their KEGG reaction, so a group may be only a fragment of its pathway. Arrows are two-way because the pipeline did not curate directions.

reaction | equation | compartment | EC | gene rule | PMID
ATP:L-aspartate 4-phosphotransferase | ATP + L-aspartate(1-) ⇌ 4-phosphonato-L-aspartic acid(2-) + ADP | intracellular | 2.7.2.4 | LDBND_1033 | -
L-Aspartate-4-semialdehyde:NADP+ oxidoreductase (phosphorylating) | H(+) + 4-phosphonato-L-aspartic acid(2-) + NADPH ⇌ L-aspartate 4-semialdehyde + NADP(+) + phosphate | intracellular | 1.2.1.11 | LDBND_1291 | -
L-Homoserine:NAD+ oxidoreductase | H(+) + NADH(2-) + L-aspartate 4-semialdehyde ⇌ L-homoserine zwitterion + NAD(+) | intracellular | 1.1.1.3 | LDBND_1293 | -
L-homoserine:NADP+ oxidoreductase | H(+) + L-aspartate 4-semialdehyde + NADPH ⇌ L-homoserine zwitterion + NADP(+) | intracellular | 1.1.1.3 | LDBND_1293 | -
2,3,4,5-Tetrahydrodipicolinate:NADP+ oxidoreductase | H(+) + NADPH + (S)-2,3-dihydrodipicolinate ⇌ (S)-2,3,4,5-tetrahydrodipicolinate(2-) + NADP(+) | intracellular | 1.3.1.26 | LDBND_1028 | -
2,3,4,5-Tetrahydrodipicolinate:NAD+ oxidoreductase | H(+) + NADH(2-) + (S)-2,3-dihydrodipicolinate ⇌ (S)-2,3,4,5-tetrahydrodipicolinate(2-) + NAD(+) | intracellular | 1.3.1.26 | LDBND_1028 | -
Acetyl-CoA:L-2,3,4,5-tetrahydrodipicolinate N2-acetyltransferase | H2O + acetyl-CoA(4-) + (S)-2,3,4,5-tetrahydrodipicolinate(2-) ⇌ CoA + (S)-2-acetamido-6-oxopimelate(2-) | intracellular | 2.3.1.89 | LDBND_1031 | -
R04467 | (S)-2-acetamido-6-oxopimelate(2-) + L-glutamate ⇌ N-acetyl-LL-2,6-diaminopimelate(1-) + 2-oxoglutarate | intracellular | 2.6.1.- | LDBND_0387 or LDBND_1027 or LDBND_1147 | -
N6-Acetyl-LL-2,6-diaminoheptanedioate amidohydrolase | acetate + (2S,6S)-2,6-diaminopimelic acid dizwitterion ⇌ N-acetyl-LL-2,6-diaminopimelate(1-) + H2O | intracellular | 3.5.1.47 | LDBND_1030 | -
L-aspartate-4-semialdehyde hydro-lyase [adding pyruvate and cyclizing; (2S,4S)-4-hydroxy-2,3,4,5-tetrahydrodipicolinate-forming] | pyruvate + L-aspartate 4-semialdehyde ⇌ H(+) + H2O + (4S)-4-hydroxy-2,3,4,5-tetrahydro-(2S)-dipicolinate | intracellular | 4.3.3.-, 4.3.3.7 | LDBND_1029 | -
UDP-N-acetylmuramoyl-L-alanyl-D-glutamyl-meso-2,6-diaminoheptanedioate:D-alanyl-D-alanine ligase(ADP-forming) | H(+) + UDP-N-acetylmuramoyl-L-alanyl-D-glutamyl-6-carboxy-L-lysyl-D-alanyl-D-alanine + ADP + phosphate ⇌ UDP-N-acetylmuramoyl-L-alanyl-D-gamma-glutamyl-meso-2,6-diaminoheptanedioate(4-) + ATP + D-alanyl-D-alanine | intracellular | 6.3.2.10, 6.3.2.15 | LDBND_0305 | -
UDP-N-acetylmuramoyl-L-alanyl-D-glutamate:(L)-meso-2,6-diaminoheptanedioate gamma-ligase (ADP-forming) | H(+) + UDP-N-acetylmuramoyl-L-alanyl-D-gamma-glutamyl-meso-2,6-diaminoheptanedioate(4-) + ADP + phosphate ⇌ ATP + meso-2,6-diaminopimelic acid dizwitterion + UDP-N-acetylmuramoyl-L-alanyl-D-glutamate(4-) | intracellular | 6.3.2.13 | LDBND_0630 or LDBND_1890 | -
LL-2,6-Diaminoheptanedioate 2-epimerase | (2S,6S)-2,6-diaminopimelic acid dizwitterion ⇌ meso-2,6-diaminopimelic acid dizwitterion | intracellular | 5.1.1.7 | LDBND_1034 | -
meso-2,6-diaminoheptanedioate carboxy-lyase (L-lysine-forming) | H(+) + meso-2,6-diaminopimelic acid dizwitterion ⇌ CO(2) + L-lysinium(1+) | intracellular | 4.1.1.20 | LDBND_1148 | -